Alkane metabolism in Yarrowia lipolytica
Subsystem of v4.1.2 (Halion1/dFBA-Y.lipo), a genome-scale metabolic model of Yarrowia lipolytica. It holds 12 reactions and 13 genes.

- H+ + NADPH + oxygen + decane => H2O + NADP(+) + decanol in the cytoplasm. alkane oxidase (C10), encoded by YALI0E25982g or YALI0B13816g. Manual curation from iYali4
- H2O + 2 NAD + decanol <=> 2 H+ + 2 NADH + decanal in the cytoplasm. long-chain alcohol dehydrogenase (C10), encoded by YALI0F09603g or YALI0D25630g or YALI0E07787g or YALI0A16379g or YALI0E15818g or YALI0D02167g or YALI0A15147g or YALI0E07766g. Manual curation from iYali4
- H2O + NAD + decanal => 2 H+ + NADH + decanoate in the cytoplasm. long-chain aldehyde dehydrogenase (C10) (EC 1.2.1.48), encoded by YALI0F09603g or YALI0D25630g or YALI0E07787g or YALI0A16379g or YALI0E15818g or YALI0D02167g or YALI0A15147g or YALI0E07766g. Manual curation from iYali4
- H2O + NAD + decanal => 2 H+ + NADH + decanoate in the cytoplasm. long-chain aldehyde dehydrogenase (C16) (EC 1.2.1.48), encoded by YALI0F09603g or YALI0D25630g or YALI0E07787g or YALI0A16379g or YALI0E15818g or YALI0D02167g or YALI0A15147g or YALI0E07766g. Manual curation from iYali4
- oxygen + decanol => hydrogen peroxide + decanal in the cytoplasm. long-chain alcohol oxidase (C10) (EC 1.1.3.20), encoded by YALI0B14014g. Manual curation from iYali4
- H+ + NADPH + oxygen + dodecane => H2O + NADP(+) + dodecanol in the cytoplasm. alkane oxidase (C12), encoded by YALI0B01848g or YALI0B13816g. Manual curation from iYali4
- H2O + 2 NAD + dodecanol <=> 2 H+ + 2 NADH + dodecanal in the cytoplasm. long-chain alcohol dehydrogenase (C12), encoded by YALI0F09603g or YALI0D25630g or YALI0E07787g or YALI0A16379g or YALI0E15818g or YALI0D02167g or YALI0A15147g or YALI0E07766g. Manual curation from iYali4
- H2O + NAD + dodecanal => 2 H+ + NADH + decanoate in the cytoplasm. long-chain aldehyde dehydrogenase (C12) (EC 1.2.1.48), encoded by YALI0F09603g or YALI0D25630g or YALI0E07787g or YALI0A16379g or YALI0E15818g or YALI0D02167g or YALI0A15147g or YALI0E07766g. Manual curation from iYali4
- oxygen + dodecanol => hydrogen peroxide + dodecanal in the cytoplasm. long-chain alcohol oxidase (C12) (EC 1.1.3.20), encoded by YALI0B14014g. Manual curation from iYali4
- H+ + NADPH + oxygen + hexadecane => H2O + NADP(+) + hexadecanol in the cytoplasm. alkane oxidase (C16), encoded by YALI0B01848g or YALI0B13816g or YALI0F01320g. Manual curation from iYali4
- H2O + 2 NAD + hexadecanol <=> 2 H+ + 2 NADH + hexadecanal in the cytoplasm. long-chain alcohol dehydrogenase (C16), encoded by YALI0F09603g or YALI0D25630g or YALI0E07787g or YALI0A16379g or YALI0E15818g or YALI0D02167g or YALI0A15147g or YALI0E07766g. Manual curation from iYali4
- oxygen + hexadecanol => hydrogen peroxide + hexadecanal in the cytoplasm. long-chain alcohol oxidase (C16) (EC 1.1.3.20), encoded by YALI0B14014g. Manual curation from iYali4

Genes: YALI0E25982g, YALI0B13816g, YALI0F09603g, YALI0D25630g, YALI0E07787g, YALI0A16379g, YALI0E15818g, YALI0D02167g, YALI0A15147g, YALI0E07766g, YALI0B01848g, YALI0F01320g, YALI0B14014g